Anaplerotic Reactions in Corynebacterium glutamicum ATCC 13032
Subsystem of iCW773R (tibbdc/ECMpy), a genome-scale metabolic model of Corynebacterium glutamicum ATCC 13032. It holds 7 reactions and 6 genes.
The model file names no subsystems; reactions are grouped by the subsystem or pathway that their identifiers have in BiGG, VMH, KEGG or MetaCyc, so a group may be only a fragment of its pathway.

1. Isocitrate lyase (ICL), EC 4.1.3.1
   Isocitrate => Glyoxylate + Succinate  (cytosol)
   Genes: aceA [Cgl2331]

2. malate synthase (MALS), EC 2.3.3.9
   Acetyl-CoA + Glyoxylate + H2O => Coenzyme A + H+ + L-Malate  (cytosol)
   Genes: Cgl2330

3. malic enzyme (NADP) (ME2), EC 1.1.1.40
   L-Malate + Nicotinamide adenine dinucleotide phosphate => CO2 + Nicotinamide adenine dinucleotide phosphate - reduced + Pyruvate  (cytosol)
   Genes: CGL_RS14980 [Cgl3007]

4. inorganic diphosphatase (PPA), EC 3.6.1.1
   H2O + Diphosphate => H+ + 2 Phosphate  (cytosol)
   Genes: CGL_RS13460 [Cgl2700]

5. inorganic triphosphatase (PPA2), EC 3.6.1.1
   H2O + Inorganic triphosphate => H+ + Phosphate + Diphosphate  (cytosol)
   Genes: CGL_RS13460 [Cgl2700]

6. phosphoenolpyruvate carboxylase (PPC), EC 4.1.1.31
   CO2 + H2O + Phosphoenolpyruvate => H+ + Oxaloacetate + Phosphate  (cytosol)
   Genes: ppc [Cgl1585]

7. phosphoenolpyruvate carboxykinase (PPCK), EC 4.1.1.32
   ATP + Oxaloacetate => ADP + CO2 + Phosphoenolpyruvate  (cytosol)
   Genes: Cgl2864

Genes: aceA, Cgl2330, CGL_RS14980, CGL_RS13460, ppc, Cgl2864